Butanoate metabolism in Roseburia intestinalis XB6B4
Subsystem of AGORA2 Roseburia intestinalis XB6B4, a genome-scale metabolic model of Roseburia intestinalis XB6B4, version 2.01. It holds 6 reactions and 2 genes.

- crotonoyl-CoA(4-) + H+ + NADH => Butanoyl-CoA + NAD+ in the cytosol. acyl-CoA dehydrogenase (butanoyl-CoA), encoded by RO1_16590.
- Acetate + Butanoyl-CoA => Acetyl-CoA + Butyrate in the cytosol. Butyryl-CoA:acetate CoA-transferase (EC 2.8.3.8), no gene assigned.
- crotonoyl-CoA(4-) + Oxidized ferredoxin + 2 H+ + 2 NADH <=> Butanoyl-CoA + Reduced ferredoxin + 2 NAD+ in the cytosol. Conversion of crotonoyl-CoA to butyryl-CoA by Bcd-Etf complex, no gene assigned.
- Reduced ferredoxin [cytosol] + NAD+ [cytosol] <=> Oxidized ferredoxin [cytosol] + H+ [extracellular space] + NADH [cytosol]. Ferredoxin:NAD oxidoreductase, generating a proton motive force (EC 1.18.1.3), no gene assigned.
- Acetoacetyl-CoA + H+ + NADPH => (S)-3-hydroxybutanoyl-CoA(4-) + NADP+ in the cytosol. acetoacetyl-CoA reductase reversible, encoded by RO1_16580.
- (S)-3-hydroxybutanoyl-CoA(4-) <=> (R)-3-hydroxybutanoyl-CoA(4-) in the cytosol. (S)-3-Hydroxybutanoyl-coa[c] 3-epimerase (EC 5.1.2.3), no gene assigned.